iCZ843_M_2 (abzuniga22/gem3): Transport, Mitochondrial
Organism: an organism or community that the file does not name
29 reactions and 7 genes.
The model file names no subsystems; reactions are grouped by the subsystem or pathway that their identifiers have in BiGG, VMH, KEGG or MetaCyc, so a group may be only a fragment of its pathway.

- 2-Dehydropantoate [cytoplasm] <=> 2-Dehydropantoate [mitochondrion]. 2-Dehydropantoate transport, mitochondria, no gene assigned.
- 3-(4-Hydroxyphenyl)pyruvate [cytoplasm] + H+ [cytoplasm] <=> 3-(4-Hydroxyphenyl)pyruvate [mitochondrion] + H+ [mitochondrion]. 3-(4-hydroxyphenyl)pyruvate mitochondrial transport via proton symport, no gene assigned.
- (S)-3-Methyl-2-oxopentanoate [cytoplasm] <=> (S)-3-Methyl-2-oxopentanoate [mitochondrion]. 3-Methyl-2-oxopentanoate transport, diffusion, mitochondria, no gene assigned.
- 4-Aminobutanoate [cytoplasm] <=> 4-Aminobutanoate [mitochondrion]. 4-aminobutanoate transport via diffusion, mitochondria, no gene assigned.
- Acetoacetate [cytoplasm] <=> Acetoacetate [mitochondrion]. Acetoacetate transport via diffusion, mitochondria, no gene assigned.
- Acetate [cytoplasm] <=> Acetate [mitochondrion]. acetate transport, mitochondrial, no gene assigned.
- Adenosine [cytoplasm] <=> Adenosine [mitochondrion]. Equilibrative nucleoside transporter, mitochondrial, encoded by maker_Scaffold_995-augustus-gene-0.92.
- S-Adenosyl-L-homocysteine [cytoplasm] + S-Adenosyl-L-methionine [mitochondrion] <=> S-Adenosyl-L-homocysteine [mitochondrion] + S-Adenosyl-L-methionine [cytoplasm]. S-Adenosyl-L-methionine reversible transport, mitochondrial, encoded by maker_Scaffold_1611-augustus-gene-0.43.
- L-Asparagine [cytoplasm] + H+ [cytoplasm] <=> L-Asparagine [mitochondrion] + 2 H+ [mitochondrion]. Asparagine/H+ symporter, mitochondrial, encoded by genemark_Scaffold_637-abinit-gene-0.24.
- CO2 [cytoplasm] <=> CO2 [mitochondrion]. CO2 transport, mitochondrial, no gene assigned.
- L-Malate [cytoplasm] + Succinate [mitochondrion] <=> L-Malate [mitochondrion] + Succinate [cytoplasm]. dicarboxylate transport, mitochondrial, no gene assigned.
- Ethanol [cytoplasm] <=> Ethanol [mitochondrion]. ethanol transport to mitochondria (diffusion), no gene assigned.
- Butanoyl-CoA [cytoplasm] <=> Butanoyl-CoA [mitochondrion]. butanoyl-CoA transport (mitochondria), no gene assigned.
- trans,trans-Farnesyl diphosphate [cytoplasm] <=> trans,trans-Farnesyl diphosphate [mitochondrion]. farnesyl pyrophosphate transport, mitochondria, no gene assigned.
- L-Glutamine [cytoplasm] + H+ [cytoplasm] => L-Glutamine [mitochondrion] + H+ [mitochondrion]. Vacuolar amino acid transporter (gln-L), mitochondrial, encoded by genemark_Scaffold_637-abinit-gene-0.24.
- Glycine [cytoplasm] + H+ [cytoplasm] <=> Glycine [mitochondrion] + H+ [mitochondrion]. Amino acid transporter (gly), mitochondrial, encoded by maker_Scaffold_97-snap-gene-0.144.
- Hydrogen peroxide [cytoplasm] <=> Hydrogen peroxide [mitochondrion]. hydrogen peroxide transport via diffusion, mitochondria, no gene assigned.
- H2O [cytoplasm] <=> H2O [mitochondrion]. H2O transport, mitochondrial, encoded by maker_Scaffold_899-augustus-gene-0.126.
- Hydroxymethylglutaryl-CoA [cytoplasm] <=> Hydroxymethylglutaryl-CoA [mitochondrion]. Hydroxymethylglutaryl-CoA reversible mitochondrial transport, no gene assigned.
- L-Methionine [cytoplasm] <=> L-Methionine [mitochondrion]. methionine transport, mitochondria, no gene assigned.
- H+ [cytoplasm] + 5,10-Methylenetetrahydrofolate [cytoplasm] <=> H+ [mitochondrion] + 5,10-Methylenetetrahydrofolate [mitochondrion]. 5,10-Methylenetetrahydrofolate uptake carrier, mitochondria, encoded by maker_Scaffold_300-augustus-gene-0.50.
- H+ [cytoplasm] + Ammonium [cytoplasm] <=> H+ [mitochondrion] + Ammonium [mitochondrion]. ammonia transport, mitochondria, no gene assigned.
- Protoheme [cytoplasm] <=> Protoheme [mitochondrion]. protoheme transport (mitochondria), no gene assigned.
- Palmitoyl-CoA (n-C16:0CoA) [mitochondrion] <=> Palmitoyl-CoA (n-C16:0CoA) [cytoplasm]. palmitoyl-CoA transport (mitochondria), no gene assigned.
- Propionate (n-C3:0) [cytoplasm] <=> Propionate (n-C3:0) [mitochondrion]. propanoate transport, mitochondria, no gene assigned.
- Propanoyl-CoA [cytoplasm] <=> Propanoyl-CoA [mitochondrion]. propanoyl-CoA transport, mitochondria, no gene assigned.
- H+ [cytoplasm] + L-Proline [cytoplasm] <=> H+ [mitochondrion] + L-Proline [mitochondrion]. Proline/H+ symporter, mitochondrial, encoded by genemark_Scaffold_243-abinit-gene-0.28.
- Pyruvate [mitochondrion] => Pyruvate [cytoplasm]. pyruvate transport by free diffusion, mitochondrial, no gene assigned.
- H+ [cytoplasm] + 5,6,7,8-Tetrahydrofolate [cytoplasm] <=> H+ [mitochondrion] + 5,6,7,8-Tetrahydrofolate [mitochondrion]. Tetrahydrofolate uptake carrier, mitochondria, no gene assigned.

Genes: maker_Scaffold_995-augustus-gene-0.92, maker_Scaffold_1611-augustus-gene-0.43, genemark_Scaffold_637-abinit-gene-0.24, maker_Scaffold_97-snap-gene-0.144, maker_Scaffold_899-augustus-gene-0.126, maker_Scaffold_300-augustus-gene-0.50, genemark_Scaffold_243-abinit-gene-0.28